# Cardiolipin Biosynthesis CL(a-13:0/a-21:0/i-14:0/a-21:0)[rac] (SMP0423417)

Organism: Mus musculus
Category: Metabolite Pathway / Metabolic

## Description
Cardiolipin (CL) is an important component of the inner mitochondrial membrane where it constitutes about 20% of the total lipid composition. It is essential for the optimal function of numerous enzymes that are involved in mitochondrial energy metabolism (Wikipedia). Cardiolipin biosynthesis occurs mainly in the mitochondria, but there also exists an alternative synthesis route for CDP-diacylglycerol that takes place in the endoplasmic reticulum. This second route may supplement this pathway. All membrane-localized enzymes are coloured dark green in the image. First, dihydroxyacetone phosphate (or glycerone phosphate) from glycolysis is used by the cytosolic enzyme glycerol-3-phosphate dehydrogenase [NAD(+)] to synthesize sn-glycerol 3-phosphate. Second, the mitochondrial outer membrane enzyme glycerol-3-phosphate acyltransferase esterifies an acyl-group to the sn-1 position of sn-glycerol 3-phosphate to form 1-acyl-sn-glycerol 3-phosphate (lysophosphatidic acid or LPA). Third, the enzyme 1-acyl-sn-glycerol-3-phosphate acyltransferase converts LPA into phosphatidic acid (PA or 1,2-diacyl-sn-glycerol 3-phosphate) by esterifying an acyl-group to the sn-2 position of the glycerol backbone. PA is then transferred to the inner mitochondrial membrane to continue cardiolipin synthesis. Fourth, magnesium-dependent phosphatidate cytidylyltransferase catalyzes the conversion of PA into CDP-diacylglycerol. Fifth, CDP-diacylglycerol--glycerol-3-phosphate 3-phosphatidyltransferase synthesizes phosphatidylglycerophosphate (PGP). Sixth, phosphatidylglycerophosphatase and protein-tyrosine phosphatase dephosphorylates PGP to form phosphatidylglycerol (PG). Last, cardiolipin synthase catalyzes the synthesis of cardiolipin by transferring a phosphatidyl group from a second CDP-diacylglycerol to PG. It requires a divalent metal cation cofactor.

## References
PMID 3027100, PMID 3755721, PMID 3015943, PMID 1721057, PMID 16682971, PMID 16141072